Gut microbiome atlas model msp_0321, a genome-scale metabolic model of [Clostridium] sp. CAG:411 (metagenomic species pangenome msp_0321): subsystems with one or two reactions
The model file names no subsystems; reactions are grouped by the subsystem or pathway that their identifiers have in BiGG, VMH, KEGG or MetaCyc, so a group may be only a fragment of its pathway.

(aminomethyl)phosphonate degradation
- H2O + PPi -> 2 Phosphate + 2 H+ in the cytosol. Pyrophosphate phosphohydrolase (EC 3.6.1.1), no gene assigned.

pyruvate fermentation to acetate and lactate I
- NAD + CoA + Pyruvate -> NADH + CO2 + Acetyl-CoA in the cytosol. pyruvate:NAD+ 2-oxidoreductase (CoA-acetylating) (EC 1.2.4.1, 1.8.1.4, 2.3.1.12, 1.2.1.51), no gene assigned.

Taurine and hypotaurine metabolism
- Phosphate + Acetyl-CoA + H+ <-> CoA + Acetylphosphate in the cytosol. Acetyl-CoA:orthophosphate acetyltransferase (EC 2.3.1.8), no gene assigned.
- ADP + Acetylphosphate -> ATP + Acetate + H+ in the cytosol. ATP:acetate phosphotransferase (EC 2.7.2.1, 2.7.2.15), no gene assigned.

superoxide radicals degradation
- 2 O2- -> O2 + H2O2 in the cytosol. Superoxide:superoxide oxidoreductase (EC 1.15.1.1), no gene assigned.

glucose and glucose-1-phosphate degradation
- H2O + Glucose-1-phosphate -> Phosphate + D-Glucose + H+ in the cytosol. D-Glucose-1-phosphate phosphohydrolase (EC 3.1.3.10), no gene assigned.

D-Alanine metabolism
- L-Alanine <-> D-Alanine in the cytosol. L-Alanine racemase (EC 5.1.1.1), no gene assigned.
- ATP + 2 D-Alanine -> ADP + Phosphate + H+ + Ala-Ala in the cytosol. D-AlanineD-Alanine ligase (ADP-forming) (EC 6.3.2.4), no gene assigned.

Synthesis and degradation of ketone bodies
- HMG-CoA <-> Acetyl-CoA + Acetoacetate in the cytosol. (S)-3-Hydroxy-3-methylglutaryl-CoA acetoacetate-lyase (EC 4.1.3.4), no gene assigned.
- Succinyl-CoA + Acetoacetate <-> Succinate + Acetoacetyl-CoA in the cytosol. Succinyl-CoA:3-oxo-acid CoA-transferase (EC 2.8.3.5), no gene assigned.

superpathway of chorismate metabolism
- H2O + GTP -> Formate + H+ + 7,8-Dihydroneopterin 3'-triphosphate in the cytosol. GTP 7,8-8,9-dihydrolase (EC 3.5.4.16), no gene assigned.

Lysine degradation
- L-Lysine + H+ -> CO2 + Cadaverine in the cytosol. L-Lysine carboxy-lyase (EC 4.1.1.18), no gene assigned.
- Glycine + 4-Trimethylammoniobutanal <-> 3-Hydroxy-N6,N6,N6-trimethyl-L-lysine in the cytosol. 5,10-Methylenetetrahydrofolate:glycine hydroxymethyltransferase (EC 2.1.2.1, 4.1.2.-), no gene assigned.

S-methyl-5-thio-alpha-D-ribose 1-phosphate degradation II
- MTTL + O-Acetyl-L-homoserine -> Acetate + L-Methionine + H+ in the cytosol. O-Acetyl-L-homoserine acetate-lyase (adding methanethiol) (EC 2.5.1.49, 4.2.99.10), no gene assigned.

Carbon fixation in photosynthetic organisms
- D-fructose-6-phosphate + Glyceraldehyde3-phosphate <-> D-Xylulose5-phosphate + D-Erythrose4-phosphate in the cytosol. D-Fructose 6-phosphate:D-glyceraldehyde-3-phosphate glycolaldehyde (EC 2.2.1.1), no gene assigned.
- Sedoheptulose 1,7-bisphosphate <-> Glycerone-phosphate + D-Erythrose4-phosphate in the cytosol. Sedoheptulose 1,7-bisphosphate D-glyceraldehyde-3-phosphate-lyase (EC 4.1.2.13), no gene assigned.

Toluene degradation
- H2O + NAD + p-Hydroxybenzaldehyde -> NADH + 2 H+ + 4-Hydroxybenzoate in the cytosol. 4-hydroxybenzaldehyde:NAD+ oxidoreductase (EC 1.2.1.28, 1.2.1.64, 1.2.1.67), no gene assigned.

superpathway of (Kdo)2-lipid A biosynthesis
- D-Arabinose5-phosphate <-> D-Ribulose5-phosphate in the cytosol. D-Arabinose-5-phosphate ketol-isomerase (EC 5.3.1.13), no gene assigned.

succinoglycan biosynthesis
- UDP-galactose + Undecaprenylphosphate <-> UMP + alpha-D-Galactosyl-diphosphoundecaprenol in the cytosol. UDP galactose:undecaprenyl-phosphate galactose phosphotransferase (EC 2.7.8.6), no gene assigned.

D-arabinose degradation II
- D-Arabinose <-> D-Ribulose in the cytosol. D-Arabinose ketol-isomerase (EC 5.3.1.3), no gene assigned.

L-idonate degradation
- NADH + H+ + 5-Dehydrogluconate -> NAD + GLCN in the cytosol. D-Gluconate:NAD+ 5-oxidoreductase (EC 1.1.1.69), no gene assigned.
- NADPH + H+ + 5-Dehydrogluconate -> NADP + GLCN in the cytosol. D-Gluconate:NADP+ 5-oxidoreductase (EC 1.1.1.69), no gene assigned.

sedoheptulose bisphosphate bypass
- ATP + Sedoheptulose7-phosphate -> ADP + Sedoheptulose 1,7-bisphosphate in the cytosol. ATP:Sedoheptulose 7-phosphate 1-phosphotransferase (EC 2.7.1.11), no gene assigned.

L-lysine biosynthesis I
- Pyruvate + L-Aspartate4-semialdehyde -> 2 H2O + H+ + Dihydrodipicolinate in the cytosol. L-Aspartate-4-semialdehyde hydro-lyase (adding pyruvate and (EC 4.2.1.52), no gene assigned.

glycocholate metabolism (bacteria)
- NADH + H+ + 3alpha,12alpha-Dihydroxy-7-oxo-5beta-cholanate -> NAD + Cholate in the cytosol. 3alpha,7alpha,12alpha-Trihydroxy-5beta-cholanate:NAD+ (EC 1.1.1.159), no gene assigned.

superpathway of seleno-compound metabolism
- O-Acetyl-L-serine + Selenide <-> Acetate + H+ + Selenocysteine in the cytosol. O3-Acetyl-L-serine acetate-lyase (adding hydrogen sulfide) (EC 2.5.1.47), no gene assigned.

D-Arginine and D-ornithine metabolism
- H2O + NADP + 2,4-Diaminopentanoate <-> NADPH + NH3 + H+ + 2-Amino-4-oxopentanoate in the cytosol. D-threo-2,4-diaminopentanoate:NADP+ oxidoreductase(phosphorylating) (EC 1.2.1.12, 1.4.1.12), no gene assigned.

Steroid biosynthesis
- S-Adenosyl-L-methionine + Zymosterol -> S-Adenosyl-homocysteine + H+ + Fecosterol in the cytosol. S-Adenosyl-L-methionine:zymosterol C-methyltransferase (EC 2.1.1.41), no gene assigned.
- S-Adenosyl-L-methionine + Cycloartenol -> S-Adenosyl-homocysteine + H+ + 24-Methylenecycloartanol in the cytosol. rxn07312 (EC 2.1.1.41), no gene assigned.

enterobacterial common antigen biosynthesis
- 2-Oxoglutarate + dTDP-4-amino-4,6-dideoxy-D-galactose -> L-Glutamate + dTDP-4-oxo-6-deoxy-D-glucose in the cytosol. dTDP-4-amino-4,6-dideoxy-D-galactose:2-oxoglutarate aminotransferase (EC 2.6.1.59, 2.6.1.33), no gene assigned.

lactose degradation II
- H2O + 3-Ketolactose -> beta-D-Glucose + 3-Keto-beta-D-galactose in the cytosol. 3-Ketolactose galactohydrolase (EC 3.2.1.23), no gene assigned.

Tyrosine metabolism
- NADH + H+ + 3,4-Dihydroxymandelaldehyde -> NAD + 3,4-Dihydroxyphenylethyleneglycol in the cytosol. 3,4-Dihydroxyphenylethyleneglycol:NAD+ oxidoreductase (EC 1.1.1.1), no gene assigned.

Phenylpropanoid biosynthesis
- H2O + beta-D-Glucosyl-2-coumarinate -> D-Glucose + 2-Coumarinate in the cytosol. beta-D-Glucosyl-2-coumarinate glucohydrolase (EC 3.2.1.21), no gene assigned.
- S-Adenosyl-L-methionine + 5-Hydroxyferuloyl-CoA <-> S-Adenosyl-homocysteine + H+ + Sinapoyl-CoA in the cytosol. S-adenosyl-L-methionine:caffeoyl-CoA 3-O-methyltransferase (EC 2.1.1.104), no gene assigned.

Xylene degradation
- Pyruvate + Propanal <-> 4-Hydroxy-2-oxohexanoate in the cytosol. 4-hydroxy-2-oxopentanoate aldolase(p-xylene) (EC 4.1.3.-), no gene assigned.

Styrene degradation
- H2O + Acrylamide -> NH3 + Acrylate in the cytosol. AMID5 (EC 3.5.1.4), no gene assigned.
- NH3 + PACT -> 2 H2O + H+ + Benzyl cyanide in the cytosol. phenylacetonitrile aminohydrolase (EC 3.5.5.1), no gene assigned.

poly(ribitol phosphate) wall teichoic acid biosynthesis I (B. subtilis)
- UDP-N-acetyl-D-mannosamine + Undecaprenyl diphospho N-acetyl-glucosamine <-> UDP + N-Acetyl-beta-D-mannosaminyl-1,4-N-acetyl-D- glucosaminyldiphosphoundecaprenol in the cytosol. UDP-N-acetyl-D-mannosamine:N-acetyl-beta-D- (EC 2.4.1.187), no gene assigned.

acetyl-CoA fermentation to butanoate II
- NADPH + H+ + Acetoacetyl-CoA -> NADP + 3-Hydroxybutanoyl-CoA in the cytosol. (S)-3-Hydroxybutanoyl-CoA:NADP+ oxidoreductase (EC 1.1.1.157), no gene assigned.

Butirosin and neomycin biosynthesis
- NADH + FMN + H+ -> NAD + FMNH2 in the cytosol. FMNH2:NAD+ oxidoreductase (EC 1.5.1.29), no gene assigned.
- NADPH + FMN + H+ -> NADP + FMNH2 in the cytosol. FMNH2:NADP+ oxidoreductase (EC 1.5.1.29), no gene assigned.

Biosynthesis of ansamycins
- ribose-5-phosphate + Aminofructose 6-phosphate -> Sedoheptulose7-phosphate + Iminoerythrose 4-phosphate in the cytosol. sedoheptulose-7-phosphate:D-glyceraldehyde-3-phosphate (EC 2.2.1.1), no gene assigned.

Biosynthesis of vancomycin group antibiotics
- H+ + Pyridoxamine phosphate + dTDP 1-ester with (6R)-5,6-dihydro-4-hydroxy-6-methyl-5-oxo-2H-pyran <-> Pyridoxal phosphate + dTDP-3-amino-2,3,6-trideoxy-D-threo-hexopyranos-4-ulose in the cytosol. rxn04480, no gene assigned.
- S-Adenosyl-L-methionine + dTDP-3-amino-2,3,6-trideoxy-D-threo-hexopyranos-4-ulose -> S-Adenosyl-homocysteine + H+ + dTDP-3-amino-2,3,6-trideoxy-C-methyl-D-erythro-hexopyranos-4-ulose in the cytosol. rxn04476, no gene assigned.

Naphthalene degradation
- NADH + H+ + 1-Naphthaldehyde -> NAD + 1-Naphthalenemethanol in the cytosol. alcohol:NAD+ oxidoreductase (EC 1.1.1.1), no gene assigned.
- NADH + H+ + 2-Naphthaldehyde -> NAD + (2-Naphthyl)methanol in the cytosol. alcohol:NAD+ oxidoreductase (EC 1.1.1.1), no gene assigned.

Metabolism of xenobiotics by cytochrome P450
- NADP + 1,2-Dihydronaphthalene-1,2-diol -> NADPH + H+ + 1,2-Naphthalenediol in the cytosol. 1,2-Dihydronaphthalene-1,2-diol dehydrogenase (EC 1.3.1.20), no gene assigned.

adenosylcobalamin biosynthesis II (aerobic)
- S-Adenosyl-homocysteine + H+ + Precorrin 2 -> S-Adenosyl-L-methionine + Precorrin 1 in the cytosol. S-adenosyl-L-methionine:precorrin-1 C-methyltransferase (EC 2.1.1.107), no gene assigned.
- S-Adenosyl-homocysteine + H+ + Precorrin 1 -> S-Adenosyl-L-methionine + UroporphyrinogenIII in the cytosol. S-adenosyl-L-methionine:uroporphyrinogen-III C-methyltransferase (EC 2.1.1.107), no gene assigned.

glycine betaine biosynthesis IV (from glycine)
- S-Adenosyl-L-methionine + Sarcosine -> S-Adenosyl-homocysteine + H+ + Dimethylglycine in the cytosol. S-adenosyl-L-methionine:sarcosine N-methyltransferase (EC 2.1.1.156, 2.1.1.157), no gene assigned.

long-chain fatty acid activation
- ATP + CoA + H+ + Myristic acid -> PPi + AMP + Myristoyl-CoA in the cytosol. fatty-acid--CoA ligase (tetradecanoate) (EC 6.2.1.3), no gene assigned.

S-adenosyl-L-methionine cycle I
- S-Ribosylhomocysteine -> Homocysteine + 4-5-dihydroxy-2-3-pentanedione in the cytosol. S-(5-deoxy-D-ribos-5-yl)-L-homocysteine homocysteine-lyase (EC 4.4.1.21), no gene assigned.

Glycosphingolipid biosynthesis - ganglio series
- H2O + GM1 -> Galactose + GM2 in the cytosol. D-Galactosyl-N-acetyl-D-galactosaminyl-(N-acetylneuraminyl)-D- (EC 3.2.1.23), no gene assigned.
- H2O + GM2 -> N-Acetyl-D-chondrosamine + GM3 in the cytosol. N-Acetyl-D-galactosaminyl-(N-acetylneuraminyl)-D-galactosyl-D- (EC 3.2.1.52), no gene assigned.

Penicillin and cephalosporin biosynthesis
- H2O + Penam -> H+ + Penicilloic acid in the cytosol. Penicillin hydrolase (EC 3.5.2.6), no gene assigned.

UREA CYCLE
- 2 ATP + NH3 + H2CO3 -> 2 ADP + Phosphate + H+ + Carbamoylphosphate in the cytosol. rxn07456 (EC 6.3.5.5), no gene assigned.

Ascorbate and aldarate metabolism
- L-Ascorbate + H+ + Protein N-pros-phosphohistidine -> Protein histidine + L-Ascorbate 6-phosphate in the cytosol. rxn07486 (EC 2.7.1.69), no gene assigned.
- H2O + L-Galactose 1-phosphate -> Phosphate + H+ + L-Galactose in the cytosol. rxn07489 (EC 3.1.3.-), no gene assigned.

superpathway of fatty acid biosynthesis II (plant)
- NADH + H+ + (2E)-Hexadecenoyl-[acp] -> NAD + Palmitoyl-ACP in the cytosol. enoyl-[acyl-carrier-protein] reductase (NADH) (n-C16:0) (EC 1.3.1.9), no gene assigned.
- H2O + Palmitoyl-ACP -> H+ + Palmitate + ACP in the cytosol. fatty-acyl-ACP hydrolase (EC 3.1.2.14), no gene assigned.

superpathway of branched chain amino acid biosynthesis
- NADPH + H+ + 2-Aceto-2-hydroxybutanoate -> NADP + 2,3-Dihydroxy-3-methylvalerate in the cytosol. ketol-acid reductoisomerase (2-Acetolactate) (EC 1.1.1.86), no gene assigned.

spermine and spermidine degradation I
- Acetyl-CoA + Spermidine -> CoA + H+ + N1-Acetylspermidine in the cytosol. Spermidine acetyltransferase (EC 2.3.1.57), no gene assigned.

superpathway of phospholipid biosynthesis I (bacteria)
- Glycerol-3-phosphate + strcoa -> CoA + 1-octadecanoyl-sn-glycerol 3-phosphate in the cytosol. stearoyl-glycerol-3-phosphate O-acyltransferase (EC 2.3.1.15), no gene assigned.

Flavone and flavonol biosynthesis
- H2O + Luteolin 7-O-[beta-D-glucuronosyl-(1->2)-beta-D-glucuronide]-4'-O-beta-D- glucuronide -> Glucuronate + Luteolin 7-O-beta-D-diglucuronide in the cytosol. beta-D-glucuronoside glucuronosohydrolase (EC 3.2.1.31), no gene assigned.

Retinol metabolism
- NADPH + H+ + Retinal -> NADP + Retinol in the cytosol. retinol: NADP+ oxidoreductase (EC 1.1.1.-, 1.1.1.300), no gene assigned.
- NADP + 9-cis-Retinol <-> NADPH + H+ + 9-cis-Retinal in the cytosol. rxn11894 (EC 1.1.1.-), no gene assigned.

Drug metabolism - cytochrome P450
- H2O + Monoethylglycinexylidide <-> H+ + 2,6-DMA + N-Ethylglycine in the cytosol. Monoethylglycinexylidide amidohydrolase (EC 3.1.1.1), no gene assigned.

sulfide oxidation III (persulfide dioxygenase)
- H2O + O2 + S-Sulfanylglutathione -> GSH + Sulfite in the cytosol. S-sulfanylglutathione:oxygen oxidoreductase (EC 1.13.11.18), no gene assigned.

ketogluconate metabolism
- NADP + L-Sorbosonate <-> NADPH + H+ + 2,5-diketo-D-gluconate in the cytosol. 2-dehydro-L-idonate:NADP+ 5-oxidoreductase (EC 1.1.1.274), no gene assigned.

Limonene and pinene degradation
- H2O + (4S,7R)-4-Isopropenyl-7-methyl-2-oxo-oxepanone -> (3S)-6-Hydroxy-3-isopropenyl-heptanoate in the cytosol. 4-isopropenyl-7-methyloxepan-2-one lactonohydrolase (EC 3.1.1.83), no gene assigned.

ATP biosynthesis
- ADP [cytosol] + Phosphate [cytosol] + 4 H+ [extracellularC] -> H2O [cytosol] + ATP [cytosol] + 3 H+ [cytosol]. ATP synthase (four protons for one ATP) (periplasm) (EC 3.6.3.14, 7.1.2.2), no gene assigned.

L-leucine degradation I
- ADP + Phosphate + Isovaleryl-CoA -> ATP + CoA + Isovaleric acid in the cytosol. 4-Methyl-2-oxopentanoate:NAD+ oxidoreductase (EC 1.2.1.25), no gene assigned.